Methylglyoxal Metabolism in Achromobacter xylosoxidans
Subsystem of Achromobacter xylosoxidans GCA_001299265.1 (cristalzucsd/Achromobacter_xylosoxidans), a genome-scale metabolic model of Achromobacter xylosoxidans. It holds 6 reactions and 8 genes.
The model file names no subsystems; reactions are grouped by the subsystem or pathway that their identifiers have in BiGG, VMH, KEGG or MetaCyc, so a group may be only a fragment of its pathway.

1. Methylglyoxal synthase (MGSA), EC 4.2.3.3
   Dihydroxyacetone phosphate → Phosphate + Methylglyoxal  (cytoplasm)
   Genes: G_CUI47655__46__1 [CUI47655.1]

2. Lactoylglutathione lyase (LGTHL), EC 4.4.1.5
   Reduced glutathione + Methylglyoxal → (R)-S-Lactoylglutathione  (cytoplasm)
   Genes: G_CUJ02398__46__1 [CUJ02398.1]

3. Hydroxyacylglutathione hydrolase (GLYOX), EC 3.1.2.6
   (R)-S-Lactoylglutathione + H2O → H+ + Reduced glutathione + D-Lactate  (cytoplasm)
   Genes: G_CUJ35399__46__1 [CUJ35399.1]

4. Aldose reductase (methylglyoxal) (ALR2), EC 1.1.1.-
   H+ + Methylglyoxal + Nicotinamide adenine dinucleotide phosphate - reduced → Nicotinamide adenine dinucleotide phosphate + Acetol cytosol  (cytoplasm)
   Genes: G_CUI62442__46__1 [CUI62442.1] or G_CUJ54805__46__1 [CUJ54805.1] or G_CUI73809__46__1 [CUI73809.1]

5. Aldose reductase (methylglyoxal) (nadh) (ALR2x)
   H+ + Methylglyoxal + Nicotinamide adenine dinucleotide - reduced → Nicotinamide adenine dinucleotide + Acetol cytosol  (cytoplasm)
   Genes: G_CUJ53111__46__1 [CUJ53111.1]

6. D-Lactaldehyde:NAD+ 1-oxidoreductase (LALDO2x), EC 1.1.1.79, 1.1.1.78
   H+ + Methylglyoxal + Nicotinamide adenine dinucleotide - reduced → Nicotinamide adenine dinucleotide + D-Lactaldehyde  (cytoplasm)
   Genes: G_CUJ05771__46__1 [CUJ05771.1]

Genes: G_CUJ02398__46__1, G_CUJ35399__46__1, G_CUI62442__46__1, G_CUJ54805__46__1, G_CUI73809__46__1, G_CUJ53111__46__1, G_CUJ05771__46__1, G_CUI47655__46__1